Enterobacter_aerogenes_KCTC_2190_SEED_model (auz107/DS_Lab): Reactions with no subsystem (part 1 of 3)
Organism: Klebsiella aerogenes KCTC 2190
404 reactions and 278 genes.

reaction | equation | compartment | EC | gene rule | PMID
rxn08851_c0: Lysophospholipase L2 (2-acylglycerophosphoglycerol, n-C18:1) | H2O + 2-Acyl-sn-glycero-3-phosphoglycerol octadec-11-enoyl <=> octadecenoate + H+ + Glycerophosphoglycerol | cytosol_0 | 3.1.1.5 | kb|g.55.peg.431 | -
rxn08814_c0: Lysophospholipase L1 (2-acylglycerophosphoglycerol, n-C16:1) (periplasm) | 1-Acyl-sn-glycero-3-phosphoglycerol hexadec-9-enoyl + H2O <=> H+ + hexadecenoate + Glycerophosphoglycerol | cytosol_0 | 3.1.1.5 | kb|g.55.peg.431 | -
rxn08816_c0: Lysophospholipase L1 (2-acylglycerophosphoglycerol, n-C18:1) (periplasm) | 1-Acyl-sn-glycero-3-phosphoglycerol octadec-11-enoyl + H2O <=> octadecenoate + H+ + Glycerophosphoglycerol | cytosol_0 | 3.1.1.5 | kb|g.55.peg.431 | -
rxn08812_c0: Lysophospholipase L1 (2-acylglycerophosphoglycerol, n-C14:1) (periplasm) | H2O + 1-Acyl-sn-glycero-3-phosphoglycerol tetradec-7-enoyl <=> H+ + tetradecenoate + Glycerophosphoglycerol | cytosol_0 | 3.1.1.5 | kb|g.55.peg.431 | -
rxn08669_c0: Glycerophosphodiester phosphodiesterase (Glycerophosphoglycerol) | H2O + Glycerophosphoglycerol => Glycerol-3-phosphate + Glycerol | cytosol_0 | 3.1.4.46 | kb|g.55.peg.4229 or (kb|g.55.peg.1175 or kb|g.55.peg.971) | -
rxn08800_c0: Lysophospholipase L1 (2-acylglycerophosphotidate, n-C16:1) (periplasm) | H2O + 1-hexadec-9-enoyl-sn-glycerol 3-phosphate <=> H+ + hexadecenoate + Glycerol-3-phosphate | cytosol_0 | 3.1.1.5 | kb|g.55.peg.431 | -
rxn08823_c0: Lysophospholipase L2 (2-acylglycerophosphotidate, n-C18:1) | 2-octadec-11-enoyl-sn-glycerol 3-phosphate + H2O <=> octadecenoate + H+ + Glycerol-3-phosphate | cytosol_0 | 3.1.1.5 | kb|g.55.peg.431 | -
rxn10259_c0: isoheptadecanoyl-CDPdiacylglycerol:sn-glycerol-3-phosphate 3-phosphatidyltransferase | CDP-1,2-diisoheptadecanoylglycerol + Glycerol-3-phosphate <=> Diisoheptadecanoylphosphatidylglycerophosphate + CMP | cytosol_0 | 2.7.8.5 | kb|g.55.peg.3455 | -
rxn10265_c0: isoheptadecanoyl-Phosphatidylglycerophosphate phosphohydrolase | H2O + Diisoheptadecanoylphosphatidylglycerophosphate => H+ + Phosphate + Diisoheptadecanoylphosphatidylglycerol | cytosol_0 | 3.1.3.27 | kb|g.55.peg.3622 or kb|g.55.peg.1590 | -
rxn10337_c0: isoheptadecanoyl-cardiolipin synthase | 2 Diisoheptadecanoylphosphatidylglycerol <=> Isoheptadecanoylcardiolipin (B. subtilis) + Glycerol | cytosol_0 | - | kb|g.55.peg.2582 or kb|g.55.peg.2250 | -
rxn10340_c0: isopentadecanoyl-cardiolipin synthase | 2 Diisopentadecanoylphosphatidylglycerol <=> Isopentadecanoylcardiolipin (B. subtilis) + Glycerol | cytosol_0 | - | kb|g.55.peg.2582 or kb|g.55.peg.2250 | -
rxn10334_c0: palmitoyl-cardiolipin synthase | 2 Phosphatidylglycerol dihexadecanoyl <=> Palmitoylcardiolipin (B. subtilis) + Glycerol | cytosol_0 | - | kb|g.55.peg.2582 or kb|g.55.peg.2250 | -
rxn10338_c0: anteisoheptadecanoyl-cardiolipin synthase | 2 Dianteisoheptadecanoylphosphatidylglycerol <=> Anteisoheptadecanoylcardiolipin (B. subtilis) + Glycerol | cytosol_0 | - | kb|g.55.peg.2582 or kb|g.55.peg.2250 | -
rxn10341_c0: anteisopentadecanoyl-cardiolipin synthase | 2 Dianteisopentadecanoylphosphatidylglycerol <=> Anteisopentadecanoylcardiolipin (B. subtilis) + Glycerol | cytosol_0 | - | kb|g.55.peg.2582 or kb|g.55.peg.2250 | -
rxn10335_c0: myristoyl-cardiolipin synthase | 2 Phosphatidylglycerol ditetradecanoyl <=> Myristoylcardiolipin (B. subtilis) + Glycerol | cytosol_0 | - | kb|g.55.peg.2582 or kb|g.55.peg.2250 | -
rxn10342_c0: isohexadecanoyl-cardiolipin synthase | 2 Diisohexadecanoylphosphatidylglycerol <=> Isohexadecanoylcardiolipin (B. subtilis) + Glycerol | cytosol_0 | - | kb|g.55.peg.2582 or kb|g.55.peg.2250 | -
rxn10339_c0: isotetradecanoyl-cardiolipin synthase | 2 Diisotetradecanoylphosphatidylglycerol <=> Isotetradecanoylcardiolipin (B. subtilis) + Glycerol | cytosol_0 | - | kb|g.55.peg.2582 or kb|g.55.peg.2250 | -
rxn10336_c0: stearoyl-cardiolipin synthase | 2 Phosphatidylglycerol dioctadecanoyl <=> Stearoylcardiolipin (B. subtilis) + Glycerol | cytosol_0 | - | kb|g.55.peg.2582 or kb|g.55.peg.2250 | -
biomass0: GramNegativeBiomass auto biomass | 0.010648 Dianteisoheptadecanoylphosphatidylglycerol + 0.00309647 FAD + 0.00309647 2-Demethylmenaquinone 8 + 0.241799 L-Isoleucine + 0.50987 Glycine + 0.010648 Diisoheptadecanoylphosphatidylethanolamine + 0.00309647 NADP + 0.427934 L-Alanine + Protein biosynthesis + 0.0761465 L-Cysteine + 0.010648 Diisoheptadecanoylphosphatidylglycerol + 0.00309647 Zn2+ + 0.0250106 core oligosaccharide lipid A + 35.5403 H2O + 0.127801 L-Methionine + 0.154519 L-Phenylalanine + 0.0175729 dGTP + 0.0250106 Peptidoglycan polymer (n subunits) + 0.120677 L-Tyrosine + 0.00309647 CoA + 0.010648 Dianteisoheptadecanoylphosphatidylethanolamine + 0.00309647 Siroheme + 0.135407 GTP + 0.00309647 Cl- + 0.00309647 5-Methyltetrahydrofolate + 0.184355 L-Proline + 0.0908319 UTP + 0.00309647 Tetrahydrofolate + 0.00309647 Cu2+ + 0.352233 L-Valine + 0.010648 Stearoylcardiolipin (B. subtilis) + 0.00309647 10-Formyltetrahydrofolate + 0.375389 L-Leucine + 0.00309647 Spermidine + 0.00309647 Mn2+ + 0.00309647 Mg + 0.200831 L-Aspartate + 0.211073 L-Threonine + 0.285438 L-Lysine + 0.00309647 Putrescine + 0.00309647 Sulfate + 0.010648 Phosphatidylglycerol dioctadecanoyl + 0.010648 Isoheptadecanoylcardiolipin (B. subtilis) + 0.0792636 L-Histidine + 0.0472019 L-Tryptophan + RNA transcription + 0.00309647 TPP + 0.200831 L-Asparagine + 0.0250106 Bactoprenyl diphosphate + 0.179456 L-Serine + 0.219088 L-Glutamine + DNA replication + 0.00309647 Riboflavin + 0.00309647 Ca2+ + 0.0175729 dCTP + 0.00309647 Fe2+ + 0.010648 Anteisoheptadecanoylcardiolipin (B. subtilis) + 0.00309647 GSH + 0.00309647 Pyridoxal phosphate + 0.00309647 NAD + 0.00309647 Calomide + 0.00309647 Menaquinone 8 + 0.0144669 TTP + 0.00309647 Co2+ + 0.00309647 K+ + 0.0144669 dATP + 0.00309647 Ubiquinone-8 + 40.1102 ATP + 0.00309647 fe3 + 0.00309647 ACP + 0.00309647 S-Adenosyl-L-methionine + 0.0841036 CTP + 0.010648 phosphatidylethanolamine dioctadecanoyl + 0.246697 L-Arginine + 0.00309647 Heme + 0.219088 L-Glutamate => 40 ADP + 0.0250106 Peptidoglycan polymer (n-1 subunits) + 0.00309647 Dimethylbenzimidazole + 40 H+ + 0.00309647 Cobinamide + 0.00309647 apo-ACP + Biomass + 0.484598 PPi + 39.9969 Phosphate | cytosol_0 | - | - | -
rxn10199_c0: Peptidoglycan subunit synthesis | Peptidoglycan polymer (n-1 subunits) + Undecaprenyl-diphospho-N-acetylmuramoyl--N-acetylglucosamine-L-ala-D-glu-meso-2-6-diaminopimeloyl-D-ala-D-ala <=> Bactoprenyl diphosphate + Peptidoglycan polymer (n subunits) | cytosol_0 | - | kb|g.55.peg.1032 or kb|g.55.peg.440 | -
rxn10195_c0: Teichoic acid (glucose substituted) export | Peptidoglycan polymer (n-1 subunits) + Prenol-45n teichoic acid-glucose substituted <=> glycerol teichoic acid (n=45), linked, glucose substituted + Undecaprenylphosphate | cytosol_0 | 3.6.3.40 | kb|g.55.peg.3024 and unknown gene | -
rxn10194_c0: Teichoic acid (unsubstituted) export | Peptidoglycan polymer (n-1 subunits) + Prenol-45n teichoic acid <=> glycerol teichoic acid (n=45), linked, unsubstituted + Undecaprenylphosphate | cytosol_0 | 3.6.3.40 | kb|g.55.peg.3024 and unknown gene | -
rxn10196_c0: Teichoic acid (D-alanine substituted) export | Peptidoglycan polymer (n-1 subunits) + Prenol-45n teichoic acid-alanine substituted <=> glycerol teichoic acid (n=45), linked, D-ala substituted + Undecaprenylphosphate | cytosol_0 | 3.6.3.40 | kb|g.55.peg.3024 and unknown gene | -
rxn10206_c0: anteisoheptadecanoyl-glycerol-3-phosphate O-acyltransferase | fa12coa + Glycerol-3-phosphate => 1-anteisoheptadecanoyl-sn-glycerol 3-phosphate + CoA | cytosol_0 | 2.3.1.15 | (kb|g.55.peg.4617 and kb|g.55.peg.2576) or kb|g.55.peg.490 | -
rxn10215_c0: anteisoheptadecanoyl-1-acylglycerol-3-phosphate O-acyltransferase | 1-anteisoheptadecanoyl-sn-glycerol 3-phosphate + fa12coa => 1,2-dianteisoheptadecanoyl-sn-glycerol 3-phosphate + CoA | cytosol_0 | 2.3.1.51 | kb|g.55.peg.4112 | -
rxn10221_c0: anteisoheptadecanoyl-phosphatidate cytidylyltransferase | 1,2-dianteisoheptadecanoyl-sn-glycerol 3-phosphate + CTP <=> CDP-1,2-dianteisoheptadecanoylglycerol + PPi | cytosol_0 | 2.7.7.41 | kb|g.55.peg.1913 | -
rxn10227_c0: anteisoheptadecanoyl-CDPdiacylglycerol-serine O-phosphatidyltransferase | CDP-1,2-dianteisoheptadecanoylglycerol + L-Serine => Dianteisoheptadecanoylphosphatidylserine + H+ + CMP | cytosol_0 | 2.7.8.8 | kb|g.55.peg.1372 | -
rxn10233_c0: anteisoheptadecanoyl-phosphatidylserine decarboxylase | Dianteisoheptadecanoylphosphatidylserine + 2 H+ <=> Dianteisoheptadecanoylphosphatidylethanolamine + CO2 | cytosol_0 | 4.1.1.65 | kb|g.55.peg.432 | -
rxn10260_c0: anteisoheptadecanoyl-CDPdiacylglycerol:sn-glycerol-3-phosphate 3-phosphatidyltransferase | CDP-1,2-dianteisoheptadecanoylglycerol + Glycerol-3-phosphate <=> Dianteisoheptadecanoylphosphatidylglycerophosphate + CMP | cytosol_0 | 2.7.8.5 | kb|g.55.peg.3455 | -
rxn10266_c0: anteisoheptadecanoyl-Phosphatidylglycerophosphate phosphohydrolase | Dianteisoheptadecanoylphosphatidylglycerophosphate + H2O => Dianteisoheptadecanoylphosphatidylglycerol + H+ + Phosphate | cytosol_0 | 3.1.3.27 | kb|g.55.peg.3622 or kb|g.55.peg.1590 | -
rxn10254_c0: anteisoheptadecanoyl-Diacylglycerol kinase | 1,2-Dianteisoheptadecanoyl-sn-glycerol + ATP <=> 1,2-dianteisoheptadecanoyl-sn-glycerol 3-phosphate + ADP | cytosol_0 | 2.7.1.107 | kb|g.55.peg.110 | -
rxn08822_c0: Lysophospholipase L2 (2-acylglycerophosphotidate, n-C18:0) | 2-octadecanoyl-sn-glycerol 3-phosphate + H2O <=> ocdca + H+ + Glycerol-3-phosphate | cytosol_0 | 3.1.1.5 | kb|g.55.peg.431 | -
rxn10203_c0: myristoyl-glycerol-3-phosphate O-acyltransferase | Myristoyl-CoA + Glycerol-3-phosphate => 1-tetradecanoyl-sn-glycerol 3-phosphate + CoA | cytosol_0 | 2.3.1.15 | (kb|g.55.peg.4617 and kb|g.55.peg.2576) or kb|g.55.peg.490 | -
rxn10212_c0: myristoyl-1-acylglycerol-3-phosphate O-acyltransferase | 1-tetradecanoyl-sn-glycerol 3-phosphate + Myristoyl-CoA => 1,2-ditetradecanoyl-sn-glycerol 3-phosphate + CoA | cytosol_0 | 2.3.1.51 | kb|g.55.peg.4112 | -
rxn08295_c0: diacylglycerol kinase (n-C14:0) | ATP + 1,2-Diacyl-sn-glycerol ditetradecanoyl <=> 1,2-ditetradecanoyl-sn-glycerol 3-phosphate + ADP | cytosol_0 | 2.7.1.107 | kb|g.55.peg.110 | -
rxn08307_c0: CDP-diacylglycerol synthetase (n-C14:0) | 1,2-ditetradecanoyl-sn-glycerol 3-phosphate + CTP <=> CDP-1,2-ditetradecanoylglycerol + PPi | cytosol_0 | 2.7.7.41 | kb|g.55.peg.1913 | -
rxn09206_c0: Phosphatidylserine syntase (n-C14:0) | CDP-1,2-ditetradecanoylglycerol + L-Serine => phosphatidylserine ditetradecanoyl + H+ + CMP | cytosol_0 | 2.7.8.8 | kb|g.55.peg.1372 | -
rxn09198_c0: Phosphatidylserine decarboxylase (n-C14:0) | phosphatidylserine ditetradecanoyl + 2 H+ <=> CO2 + phosphatidylethanolamine ditetradecanoyl | cytosol_0 | 4.1.1.65 | kb|g.55.peg.432 | -
rxn08200_c0: CDP-Diacylglycerol pyrophostatase (n-C14:0) | CDP-1,2-ditetradecanoylglycerol + H2O => 1,2-ditetradecanoyl-sn-glycerol 3-phosphate + CMP | cytosol_0 | 3.6.1.26 | kb|g.55.peg.446 | -
rxn09109_c0: Phosphatidylglycerol synthase (n-C14:0) | CDP-1,2-ditetradecanoylglycerol + Glycerol-3-phosphate <=> Phosphatidylglycerophosphate ditetradecanoyl + CMP | cytosol_0 | 2.7.8.5 | kb|g.55.peg.3455 | -
rxn09102_c0: phosphatidylglycerol phosphate phosphatase (n-C14:0) | Phosphatidylglycerophosphate ditetradecanoyl + H2O => H+ + Phosphate + Phosphatidylglycerol ditetradecanoyl | cytosol_0 | 3.1.3.27 | kb|g.55.peg.3622 or kb|g.55.peg.1590 | -
rxn08797_c0: Lysophospholipase L1 (2-acylglycerophosphotidate, n-C14:0) (periplasm) | 1-tetradecanoyl-sn-glycerol 3-phosphate + H2O <=> H+ + Glycerol-3-phosphate + Myristic acid | cytosol_0 | 3.1.1.5 | kb|g.55.peg.431 | -
rxn08549_c0: glycerol-3-phosphate acyltransferase (C16:0) | Glycerol-3-phosphate + Palmitoyl-ACP => ACP + 1-hexadecanoyl-sn-glycerol 3-phosphate | cytosol_0 | 2.3.1.15 | (kb|g.55.peg.4617 and kb|g.55.peg.2576) or kb|g.55.peg.490 | -
rxn05408_c0: 2-methylpropionyl-CoA:[acyl-carrier-protein] transferase | ACP + Isobutyryl-CoA <=> CoA + isobutyryl-ACP | cytosol_0 | 2.3.1.0 | kb|g.55.peg.2927 or kb|g.55.peg.1718 or kb|g.55.peg.2893 | -
rxn05409_c0: 2-methylpropionyl-ACP:malonyl-[acyl-carrier-protein] C-acyltransferase (decarboxylating) | H+ + Malonyl-acyl-carrierprotein- + isobutyryl-ACP => ACP + CO2 + 4-methyl-3-oxo-pentanoyl-ACP | cytosol_0 | 2.3.1.0 | kb|g.55.peg.2762 and kb|g.55.peg.2840 | -
rxn05453_c0: 13-methyl-tetra-decanoyl-ACP:[acyl-carrier-protein] transferase | 13-methyl-tetra-decanoyl-ACP + CoA <=> ACP + fa3coa | cytosol_0 | 2.3.1.0 | kb|g.55.peg.2927 or kb|g.55.peg.1718 or kb|g.55.peg.2893 | -
rxn10217_c0: isopentadecanoyl-1-acylglycerol-3-phosphate O-acyltransferase | 1-isopentadecanoyl-sn-glycerol 3-phosphate + fa3coa => 1,2-diisopentadecanoyl-sn-glycerol 3-phosphate + CoA | cytosol_0 | 2.3.1.51 | kb|g.55.peg.4112 | -
rxn10256_c0: isopentadecanoyl-Diacylglycerol kinase | ATP + 1,2-Diisopentadecanoyl-sn-glycerol <=> 1,2-diisopentadecanoyl-sn-glycerol 3-phosphate + ADP | cytosol_0 | 2.7.1.107 | kb|g.55.peg.110 | -
rxn10223_c0: isopentadecanoyl-phosphatidate cytidylyltransferase | 1,2-diisopentadecanoyl-sn-glycerol 3-phosphate + CTP <=> PPi + CDP-1,2-diisopentadecanoylglycerol | cytosol_0 | 2.7.7.41 | kb|g.55.peg.1913 | -
rxn10229_c0: isopentadecanoyl-CDPdiacylglycerol-serine O-phosphatidyltransferase | L-Serine + CDP-1,2-diisopentadecanoylglycerol => H+ + Diisopentadecanoylphosphatidylserine + CMP | cytosol_0 | 2.7.8.8 | kb|g.55.peg.1372 | -
rxn10235_c0: isopentadecanoyl-phosphatidylserine decarboxylase | 2 H+ + Diisopentadecanoylphosphatidylserine <=> Diisopentadecanoylphosphatidylethanolamine + CO2 | cytosol_0 | 4.1.1.65 | kb|g.55.peg.432 | -
rxn10262_c0: isopentadecanoyl-CDPdiacylglycerol:sn-glycerol-3-phosphate 3-phosphatidyltransferase | Glycerol-3-phosphate + CDP-1,2-diisopentadecanoylglycerol <=> Diisopentadecanoylphosphatidylglycerophosphate + CMP | cytosol_0 | 2.7.8.5 | kb|g.55.peg.3455 | -
rxn10268_c0: isopentadecanoyl-Phosphatidylglycerophosphate phosphohydrolase | Diisopentadecanoylphosphatidylglycerophosphate + H2O => H+ + Phosphate + Diisopentadecanoylphosphatidylglycerol | cytosol_0 | 3.1.3.27 | kb|g.55.peg.3622 or kb|g.55.peg.1590 | -
rxn10208_c0: isopentadecanoyl-glycerol-3-phosphate O-acyltransferase | Glycerol-3-phosphate + fa3coa => 1-isopentadecanoyl-sn-glycerol 3-phosphate + CoA | cytosol_0 | 2.3.1.15 | (kb|g.55.peg.4617 and kb|g.55.peg.2576) or kb|g.55.peg.490 | -
rxn05452_c0: 14-methyl-hexa-decanoyl-ACP:[acyl-carrier-protein] transferase | 14-methyl-hexa-decanoyl-ACP + CoA <=> fa12coa + ACP | cytosol_0 | 2.3.1.0 | kb|g.55.peg.2927 or kb|g.55.peg.1718 or kb|g.55.peg.2893 | -
rxn05459_c0: stearyl-ACP:[acyl-carrier-protein] transferase | Octodecanoyl-ACP + CoA <=> ACP + strcoa | cytosol_0 | 2.3.1.3 | kb|g.55.peg.2927 or kb|g.55.peg.1718 or kb|g.55.peg.2893 | -
rxn10213_c0: stearoyl-1-acylglycerol-3-phosphate O-acyltransferase | 1-octadecanoyl-sn-glycerol 3-phosphate + strcoa => 1,2-dioctadecanoyl-sn-glycerol 3-phosphate + CoA | cytosol_0 | 2.3.1.51 | kb|g.55.peg.4112 | -
rxn08311_c0: CDP-diacylglycerol synthetase (n-C18:0) | 1,2-dioctadecanoyl-sn-glycerol 3-phosphate + CTP <=> CDP-1,2-dioctadecanoylglycerol + PPi | cytosol_0 | 2.7.7.41 | kb|g.55.peg.1913 | -
rxn08204_c0: CDP-Diacylglycerol pyrophostatase (n-C18:0) | CDP-1,2-dioctadecanoylglycerol + H2O => 1,2-dioctadecanoyl-sn-glycerol 3-phosphate + CMP | cytosol_0 | 3.6.1.26 | kb|g.55.peg.446 | -
rxn08299_c0: diacylglycerol kinase (n-C18:0) | ATP + 1,2-Diacyl-sn-glycerol dioctadecanoyl <=> 1,2-dioctadecanoyl-sn-glycerol 3-phosphate + ADP | cytosol_0 | 2.7.1.107 | kb|g.55.peg.110 | -
rxn09210_c0: Phosphatidylserine syntase (n-C18:0) | CDP-1,2-dioctadecanoylglycerol + L-Serine => H+ + phosphatidylserine dioctadecanoyl + CMP | cytosol_0 | 2.7.8.8 | kb|g.55.peg.1372 | -
rxn09202_c0: Phosphatidylserine decarboxylase (n-C18:0) | 2 H+ + phosphatidylserine dioctadecanoyl <=> phosphatidylethanolamine dioctadecanoyl + CO2 | cytosol_0 | 4.1.1.65 | kb|g.55.peg.432 | -
rxn09113_c0: Phosphatidylglycerol synthase (n-C18:0) | CDP-1,2-dioctadecanoylglycerol + Glycerol-3-phosphate <=> Phosphatidylglycerophosphate dioctadecanoyl + CMP | cytosol_0 | 2.7.8.5 | kb|g.55.peg.3455 | -
rxn09106_c0: phosphatidylglycerol phosphate phosphatase (n-C18:0) | H2O + Phosphatidylglycerophosphate dioctadecanoyl => H+ + Phosphate + Phosphatidylglycerol dioctadecanoyl | cytosol_0 | 3.1.3.27 | kb|g.55.peg.3622 or kb|g.55.peg.1590 | -
rxn05383_c0: 3-methylbutanoyl-CoA:[acyl-carrier-protein] transferase | ACP + Isovaleryl-CoA <=> isovaleryl-ACP + CoA | cytosol_0 | 2.3.1.0 | kb|g.55.peg.2927 or kb|g.55.peg.1718 or kb|g.55.peg.2893 | -
rxn05384_c0: 3-methylbutanoyl-ACP:malonyl-[acyl-carrier-protein] C-acyltransferase (decarboxylating) | H+ + isovaleryl-ACP + Malonyl-acyl-carrierprotein- => 5-methyl-3-oxo-hexanoyl-ACP + ACP + CO2 | cytosol_0 | 2.3.1.0 | kb|g.55.peg.2762 and kb|g.55.peg.2840 | -
rxn05456_c0: 14-methyl-pentadecanoyl-ACP:[acyl-carrier-protein] transferase | 14-methyl-pentadecanoyl-ACP + CoA <=> ACP + fa6coa | cytosol_0 | 2.3.1.0 | kb|g.55.peg.2927 or kb|g.55.peg.1718 or kb|g.55.peg.2893 | -
rxn10219_c0: isohexadecanoyl-1-acylglycerol-3-phosphate O-acyltransferase | 1-isohexadecanoyl-sn-glycerol 3-phosphate + fa6coa => 1,2-diisohexadecanoyl-sn-glycerol 3-phosphate + CoA | cytosol_0 | 2.3.1.51 | kb|g.55.peg.4112 | -
rxn10225_c0: isohexadecanoyl-phosphatidate cytidylyltransferase | 1,2-diisohexadecanoyl-sn-glycerol 3-phosphate + CTP <=> CDP-1,2-diisohexadecanoylglycerol + PPi | cytosol_0 | 2.7.7.41 | kb|g.55.peg.1913 | -
rxn10264_c0: isohexadecanoyl-CDPdiacylglycerol:sn-glycerol-3-phosphate 3-phosphatidyltransferase | CDP-1,2-diisohexadecanoylglycerol + Glycerol-3-phosphate <=> Diisohexadecanoylphosphatidylglycerophosphate + CMP | cytosol_0 | 2.7.8.5 | kb|g.55.peg.3455 | -
rxn10270_c0: isohexadecanoyl-Phosphatidylglycerophosphate phosphohydrolase | H2O + Diisohexadecanoylphosphatidylglycerophosphate => Diisohexadecanoylphosphatidylglycerol + H+ + Phosphate | cytosol_0 | 3.1.3.27 | kb|g.55.peg.3622 or kb|g.55.peg.1590 | -
rxn10231_c0: isohexadecanoyl-CDPdiacylglycerol-serine O-phosphatidyltransferase | CDP-1,2-diisohexadecanoylglycerol + L-Serine => H+ + Diisohexadecanoylphosphatidylserine + CMP | cytosol_0 | 2.7.8.8 | kb|g.55.peg.1372 | -
rxn10237_c0: isohexadecanoyl-phosphatidylserine decarboxylase | 2 H+ + Diisohexadecanoylphosphatidylserine <=> Diisohexadecanoylphosphatidylethanolamine + CO2 | cytosol_0 | 4.1.1.65 | kb|g.55.peg.432 | -
rxn10258_c0: isohexadecanoyl-Diacylglycerol kinase | ATP + 1,2-Diisohexadecanoyl-sn-glycerol <=> 1,2-diisohexadecanoyl-sn-glycerol 3-phosphate + ADP | cytosol_0 | 2.7.1.107 | kb|g.55.peg.110 | -
rxn10210_c0: isohexadecanoyl-glycerol-3-phosphate O-acyltransferase | Glycerol-3-phosphate + fa6coa => 1-isohexadecanoyl-sn-glycerol 3-phosphate + CoA | cytosol_0 | 2.3.1.15 | (kb|g.55.peg.4617 and kb|g.55.peg.2576) or kb|g.55.peg.490 | -
rxn05455_c0: 12-methyl-tridecanoyl-ACP:[acyl-carrier-protein] transferase | 12-methyl-tridecanoyl-ACP + CoA <=> ACP + fa1coa | cytosol_0 | 2.3.1.0 | kb|g.55.peg.2927 or kb|g.55.peg.1718 or kb|g.55.peg.2893 | -
rxn10207_c0: isotetradecanoyl-glycerol-3-phosphate O-acyltransferase | Glycerol-3-phosphate + fa1coa => 1-isotetradecanoyl-sn-glycerol 3-phosphate + CoA | cytosol_0 | 2.3.1.15 | (kb|g.55.peg.4617 and kb|g.55.peg.2576) or kb|g.55.peg.490 | -
rxn10216_c0: isotetradecanoyl-1-acylglycerol-3-phosphate O-acyltransferase | 1-isotetradecanoyl-sn-glycerol 3-phosphate + fa1coa => CoA + 1,2-diisotetradecanoyl-sn-glycerol 3-phosphate | cytosol_0 | 2.3.1.51 | kb|g.55.peg.4112 | -
rxn10255_c0: isotetradecanoyl-Diacylglycerol kinase | ATP + 1,2-Diisotetradecanoyl-sn-glycerol <=> 1,2-diisotetradecanoyl-sn-glycerol 3-phosphate + ADP | cytosol_0 | 2.7.1.107 | kb|g.55.peg.110 | -
rxn10222_c0: isotetradecanoyl-phosphatidate cytidylyltransferase | 1,2-diisotetradecanoyl-sn-glycerol 3-phosphate + CTP <=> CDP-1,2-diisotetradecanoylglycerol + PPi | cytosol_0 | 2.7.7.41 | kb|g.55.peg.1913 | -
rxn10261_c0: isotetradecanoyl-CDPdiacylglycerol:sn-glycerol-3-phosphate 3-phosphatidyltransferase | Glycerol-3-phosphate + CDP-1,2-diisotetradecanoylglycerol <=> Diisotetradecanoylphosphatidylglycerophosphate + CMP | cytosol_0 | 2.7.8.5 | kb|g.55.peg.3455 | -
rxn10267_c0: isotetradecanoyl-Phosphatidylglycerophosphate phosphohydrolase | H2O + Diisotetradecanoylphosphatidylglycerophosphate => H+ + Phosphate + Diisotetradecanoylphosphatidylglycerol | cytosol_0 | 3.1.3.27 | kb|g.55.peg.3622 or kb|g.55.peg.1590 | -
rxn10228_c0: isotetradecanoyl-CDPdiacylglycerol-serine O-phosphatidyltransferase | CDP-1,2-diisotetradecanoylglycerol + L-Serine => H+ + Diisotetradecanoylphosphatidylserine + CMP | cytosol_0 | 2.7.8.8 | kb|g.55.peg.1372 | -
rxn10234_c0: isotetradecanoyl-phosphatidylserine decarboxylase | 2 H+ + Diisotetradecanoylphosphatidylserine <=> CO2 + Diisotetradecanoylphosphatidylethanolamine | cytosol_0 | 4.1.1.65 | kb|g.55.peg.432 | -
rxn05451_c0: 12-methyl-tetra-decanoyl-ACP:[acyl-carrier-protein] transferase | 12-methyl-tetra-decanoyl-ACP + CoA <=> ACP + fa4coa | cytosol_0 | 2.3.1.0 | kb|g.55.peg.2927 or kb|g.55.peg.1718 or kb|g.55.peg.2893 | -
rxn10209_c0: anteisopentadecanoyl-glycerol-3-phosphate O-acyltransferase | Glycerol-3-phosphate + fa4coa => CoA + 1-anteisopentadecanoyl-sn-glycerol 3-phosphate | cytosol_0 | 2.3.1.15 | (kb|g.55.peg.4617 and kb|g.55.peg.2576) or kb|g.55.peg.490 | -
rxn10218_c0: anteisopentadecanoyl-1-acylglycerol-3-phosphate O-acyltransferase | fa4coa + 1-anteisopentadecanoyl-sn-glycerol 3-phosphate => 1,2-dianteisopentadecanoyl-sn-glycerol 3-phosphate + CoA | cytosol_0 | 2.3.1.51 | kb|g.55.peg.4112 | -
rxn10257_c0: anteisopentadecanoyl-Diacylglycerol kinase | ATP + 1,2-Dianteisopentadecanoyl-sn-glycerol <=> 1,2-dianteisopentadecanoyl-sn-glycerol 3-phosphate + ADP | cytosol_0 | 2.7.1.107 | kb|g.55.peg.110 | -
rxn10224_c0: anteisopentadecanoyl-phosphatidate cytidylyltransferase | 1,2-dianteisopentadecanoyl-sn-glycerol 3-phosphate + CTP <=> PPi + CDP-1,2-dianteisopentadecanoylglycerol | cytosol_0 | 2.7.7.41 | kb|g.55.peg.1913 | -
rxn10230_c0: anteisopentadecanoyl-CDPdiacylglycerol-serine O-phosphatidyltransferase | L-Serine + CDP-1,2-dianteisopentadecanoylglycerol => H+ + Dianteisopentadecanoylphosphatidylserine + CMP | cytosol_0 | 2.7.8.8 | kb|g.55.peg.1372 | -
rxn10236_c0: anteisopentadecanoyl-phosphatidylserine decarboxylase | 2 H+ + Dianteisopentadecanoylphosphatidylserine <=> Dianteisopentadecanoylphosphatidylethanolamine + CO2 | cytosol_0 | 4.1.1.65 | kb|g.55.peg.432 | -
rxn10263_c0: anteisopentadecanoyl-CDPdiacylglycerol:sn-glycerol-3-phosphate 3-phosphatidyltransferase | Glycerol-3-phosphate + CDP-1,2-dianteisopentadecanoylglycerol <=> Dianteisopentadecanoylphosphatidylglycerophosphate + CMP | cytosol_0 | 2.7.8.5 | kb|g.55.peg.3455 | -
rxn10269_c0: anteisopentadecanoyl-Phosphatidylglycerophosphate phosphohydrolase | H2O + Dianteisopentadecanoylphosphatidylglycerophosphate => Dianteisopentadecanoylphosphatidylglycerol + H+ + Phosphate | cytosol_0 | 3.1.3.27 | kb|g.55.peg.3622 or kb|g.55.peg.1590 | -
rxn05358_c0: 2-methylbutanoyl-CoA:[acyl-carrier-protein] transferase | ACP + 2-Methylbutyryl-CoA <=> 2-methylbutyryl-ACP + CoA | cytosol_0 | 2.3.1.0 | kb|g.55.peg.2927 or kb|g.55.peg.1718 or kb|g.55.peg.2893 | -
rxn05359_c0: 4-methyl-3-oxo-hexanoyl-ACP:malonyl-[acyl-carrier-protein] C-acyltransferase (decarboxylating) | H+ + 2-methylbutyryl-ACP + Malonyl-acyl-carrierprotein- => 4-methyl-3-oxo-hexanoyl-ACP + ACP + CO2 | cytosol_0 | 2.3.1.0 | kb|g.55.peg.2762 and kb|g.55.peg.2840 | -
rxn05457_c0: tetradecanoyl-ACP:[acyl-carrier-protein] transferase | CoA + Myristoyl-ACP <=> ACP + Myristoyl-CoA | cytosol_0 | 2.3.1.1 | kb|g.55.peg.2927 or kb|g.55.peg.1718 or kb|g.55.peg.2893 | -
rxn05454_c0: 15-methyl-hexa-decanoyl-ACP:[acyl-carrier-protein] transferase | 15-methyl-hexa-decanoyl-ACP + CoA <=> ACP + fa11coa | cytosol_0 | 2.3.1.0 | kb|g.55.peg.2927 or kb|g.55.peg.1718 or kb|g.55.peg.2893 | -
rxn10214_c0: isoheptadecanoyl-1-acylglycerol-3-phosphate O-acyltransferase | fa11coa + 1-isoheptadecanoyl-sn-glycerol 3-phosphate => 1,2-diisoheptadecanoyl-sn-glycerol 3-phosphate + CoA | cytosol_0 | 2.3.1.51 | kb|g.55.peg.4112 | -
rxn10253_c0: isoheptadecanoyl-Diacylglycerol kinase | ATP + 1,2-Diisoheptadecanoyl-sn-glycerol <=> 1,2-diisoheptadecanoyl-sn-glycerol 3-phosphate + ADP | cytosol_0 | 2.7.1.107 | kb|g.55.peg.110 | -
rxn10220_c0: isoheptadecanoyl-phosphatidate cytidylyltransferase | 1,2-diisoheptadecanoyl-sn-glycerol 3-phosphate + CTP <=> CDP-1,2-diisoheptadecanoylglycerol + PPi | cytosol_0 | 2.7.7.41 | kb|g.55.peg.1913 | -
rxn10226_c0: isoheptadecanoyl-CDPdiacylglycerol-serine O-phosphatidyltransferase | CDP-1,2-diisoheptadecanoylglycerol + L-Serine => H+ + Diisoheptadecanoylphosphatidylserine + CMP | cytosol_0 | 2.7.8.8 | kb|g.55.peg.1372 | -
rxn10232_c0: isoheptadecanoyl-phosphatidylserine decarboxylase | 2 H+ + Diisoheptadecanoylphosphatidylserine <=> Diisoheptadecanoylphosphatidylethanolamine + CO2 | cytosol_0 | 4.1.1.65 | kb|g.55.peg.432 | -
rxn10205_c0: isoheptadecanoyl-glycerol-3-phosphate O-acyltransferase | Glycerol-3-phosphate + fa11coa => 1-isoheptadecanoyl-sn-glycerol 3-phosphate + CoA | cytosol_0 | 2.3.1.15 | (kb|g.55.peg.4617 and kb|g.55.peg.2576) or kb|g.55.peg.490 | -
rxn05360_c0: 4-methyl-3-oxo-hexanoyl-ACP:NADP+ oxidoreductase | 4-methyl-3-oxo-hexanoyl-ACP + H+ + NADPH <=> NADP + 4-methyl-3-hydroxy-hexanoyl-ACP | cytosol_0 | 1.1.1.0 | kb|g.55.peg.4007 or kb|g.55.peg.3634 or kb|g.55.peg.3874 or kb|g.55.peg.1477 or kb|g.55.peg.2544 or kb|g.55.peg.1381 or kb|g.55.peg.2798 | -
rxn05361_c0: 4-methyl-3-hydroxy-hexanoyl-ACP hydro-lyase | 4-methyl-3-hydroxy-hexanoyl-ACP => H2O + 4-methyl-trans-hex-2-enoyl-ACP | cytosol_0 | 4.2.1.0 | unknown gene | -
rxn05433_c0: 4-methyl-trans-hex-2-enoyl-ACP:NAD+ oxidoreductase (A-specific) | H+ + 4-methyl-trans-hex-2-enoyl-ACP + NADH => NAD + 4-methyl-hexanoyl-ACP | cytosol_0 | 1.3.1.0 | kb|g.55.peg.3724 | -
rxn05363_c0: 4-methyl-hexanoyl-ACP:malonyl-[acyl-carrier-protein] C-acyltransferase (decarboxylating) | H+ + Malonyl-acyl-carrierprotein- + 4-methyl-hexanoyl-ACP => ACP + CO2 + 6-methyl-3-oxo-octanoyl-ACP | cytosol_0 | 2.3.1.0 | kb|g.55.peg.2762 and kb|g.55.peg.2840 | -
rxn05364_c0: 6-methyl-3-oxo-octanoyl-ACP:NADP+ oxidoreductase | H+ + 6-methyl-3-oxo-octanoyl-ACP + NADPH <=> 6-methyl-3-hydroxy-octanoyl-ACP + NADP | cytosol_0 | 1.1.1.0 | kb|g.55.peg.4007 or kb|g.55.peg.3634 or kb|g.55.peg.3874 or kb|g.55.peg.1477 or kb|g.55.peg.2544 or kb|g.55.peg.1381 or kb|g.55.peg.2798 | -
rxn05365_c0: 6-methyl-3-hydroxy-octanoyl-ACP hydro-lyase | 6-methyl-3-hydroxy-octanoyl-ACP => H2O + 6-methyl-trans-oct-2-enoyl-ACP | cytosol_0 | 4.2.1.0 | unknown gene | -
rxn05434_c0: 6-methyl-trans-oct-2-enoyl-ACP:NAD+ oxidoreductase (A-specific) | H+ + NADH + 6-methyl-trans-oct-2-enoyl-ACP => 6-methyl-octanoyl-ACP + NAD | cytosol_0 | 1.3.1.0 | kb|g.55.peg.3724 | -
rxn05367_c0: 6-methyl-octanoyl-ACP:malonyl-[acyl-carrier-protein] C-acyltransferase (decarboxylating) | H+ + 6-methyl-octanoyl-ACP + Malonyl-acyl-carrierprotein- => ACP + CO2 + 8-methyl-3-oxo-decanoyl-ACP | cytosol_0 | 2.3.1.0 | kb|g.55.peg.2762 and kb|g.55.peg.2840 | -
rxn05368_c0: 8-methyl-3-oxo-decanoyl-ACP:NADP+ oxidoreductase | H+ + 8-methyl-3-oxo-decanoyl-ACP + NADPH <=> NADP + 8-methyl-3-hydroxy-decanoyl-ACP | cytosol_0 | 1.1.1.0 | kb|g.55.peg.4007 or kb|g.55.peg.3634 or kb|g.55.peg.3874 or kb|g.55.peg.1477 or kb|g.55.peg.2544 or kb|g.55.peg.1381 or kb|g.55.peg.2798 | -
rxn05369_c0: 8-methyl-3-hydroxy-decanoyl-ACP hydro-lyase | 8-methyl-3-hydroxy-decanoyl-ACP => 8-methyl-trans-dec-2-enoyl-ACP + H2O | cytosol_0 | 4.2.1.0 | unknown gene | -
rxn05435_c0: 8-methyl-trans-dec-2-enoyl-ACP:NAD+ oxidoreductase (A-specific) | 8-methyl-trans-dec-2-enoyl-ACP + H+ + NADH => 8-methyl-decanoyl-ACP + NAD | cytosol_0 | 1.3.1.0 | kb|g.55.peg.3724 | -
rxn05371_c0: 8-methyl-decanoyl-ACP:malonyl-[acyl-carrier-protein] C-acyltransferase (decarboxylating) | 8-methyl-decanoyl-ACP + H+ + Malonyl-acyl-carrierprotein- => ACP + CO2 + 10-methyl-3-oxo-dodecanoyl-ACP | cytosol_0 | 2.3.1.0 | kb|g.55.peg.2762 and kb|g.55.peg.2840 | -
rxn05372_c0: 10-methyl-3-oxo-dodecanoyl-ACP:NADP+ oxidoreductase | H+ + 10-methyl-3-oxo-dodecanoyl-ACP + NADPH <=> 10-methyl-3-hydroxy-dodecanoyl-ACP + NADP | cytosol_0 | 1.1.1.0 | kb|g.55.peg.4007 or kb|g.55.peg.3634 or kb|g.55.peg.3874 or kb|g.55.peg.1477 or kb|g.55.peg.2544 or kb|g.55.peg.1381 or kb|g.55.peg.2798 | -
rxn05373_c0: 10-methyl-3-hydroxy-dodecanoyl-ACP hydro-lyase | 10-methyl-3-hydroxy-dodecanoyl-ACP => H2O + 10-methyl-trans-dodec-2-enoyl-ACP | cytosol_0 | 4.2.1.0 | unknown gene | -
rxn05436_c0: 10-methyl-trans-dodec-2-enoyl-ACP:NAD+ oxidoreductase (A-specific) | H+ + NADH + 10-methyl-trans-dodec-2-enoyl-ACP => 10-methyl-dodecanoyl-ACP + NAD | cytosol_0 | 1.3.1.0 | kb|g.55.peg.3724 | -
rxn05375_c0: 10-methyl-dodecanoyl-ACP:malonyl-[acyl-carrier-protein] C-acyltransferase (decarboxylating) | 10-methyl-dodecanoyl-ACP + H+ + Malonyl-acyl-carrierprotein- => ACP + CO2 + 12-methyl-3-oxo-tetra-decanoyl-ACP | cytosol_0 | 2.3.1.0 | kb|g.55.peg.2762 and kb|g.55.peg.2840 | -
rxn05376_c0: 12-methyl-3-oxo-tetra-decanoyl-ACP:NADP+ oxidoreductase | H+ + 12-methyl-3-oxo-tetra-decanoyl-ACP + NADPH <=> 12-methyl-3-hydroxy-tetra-decanoyl-ACP + NADP | cytosol_0 | 1.1.1.0 | kb|g.55.peg.4007 or kb|g.55.peg.3634 or kb|g.55.peg.3874 or kb|g.55.peg.1477 or kb|g.55.peg.2544 or kb|g.55.peg.1381 or kb|g.55.peg.2798 | -
rxn05377_c0: 12-methyl-3-hydroxy-tetra-decanoyl-ACP hydro-lyase | 12-methyl-3-hydroxy-tetra-decanoyl-ACP => H2O + 12-methyl-trans-tetra-dec-2-enoyl-ACP | cytosol_0 | 4.2.1.0 | unknown gene | -
rxn05437_c0: 12-methyl-trans-tetra-dec-2-enoyl-ACP:NAD+ oxidoreductase (A-specific) | H+ + NADH + 12-methyl-trans-tetra-dec-2-enoyl-ACP => 12-methyl-tetra-decanoyl-ACP + NAD | cytosol_0 | 1.3.1.0 | kb|g.55.peg.3724 | -
rxn05379_c0: 12-methyl-tetra-decanoyl-ACP:malonyl-[acyl-carrier-protein] C-acyltransferase (decarboxylating) | 12-methyl-tetra-decanoyl-ACP + H+ + Malonyl-acyl-carrierprotein- => ACP + CO2 + 14-methyl-3-oxo-hexa-decanoyl-ACP | cytosol_0 | 2.3.1.0 | kb|g.55.peg.2762 and kb|g.55.peg.2840 | -
rxn05380_c0: 14-methyl-3-oxo-hexa-decanoyl-ACP:NADP+ oxidoreductase | H+ + 14-methyl-3-oxo-hexa-decanoyl-ACP + NADPH <=> 14-methyl-3-hydroxy-hexa-decanoyl-ACP + NADP | cytosol_0 | 1.1.1.0 | kb|g.55.peg.4007 or kb|g.55.peg.3634 or kb|g.55.peg.3874 or kb|g.55.peg.1477 or kb|g.55.peg.2544 or kb|g.55.peg.1381 or kb|g.55.peg.2798 | -
rxn05381_c0: 14-methyl-3-hydroxy-hexa-decanoyl-ACP hydro-lyase | 14-methyl-3-hydroxy-hexa-decanoyl-ACP => 14-methyl-trans-hexa-dec-2-enoyl-ACP + H2O | cytosol_0 | 4.2.1.0 | unknown gene | -
rxn05438_c0: 14-methyl-trans-hexa-dec-2-enoyl-ACP:NAD+ oxidoreductase (A-specific) | 14-methyl-trans-hexa-dec-2-enoyl-ACP + H+ + NADH => 14-methyl-hexa-decanoyl-ACP + NAD | cytosol_0 | 1.3.1.0 | kb|g.55.peg.3724 | -